A KEGG organism pathway
Organism: Klebsiella oxytoca CAV1374 (Prokaryotes > Bacteria > Enterobacteria > Klebsiella)
Derived from the reference map by orthology, which does not show that the pathway is active here.

Reaction sequence 1:
1. 5-Phospho-alpha-D-ribose 1-diphosphate <=> 1-(5-Phospho-D-ribosyl)-ATP. 1-(5-Phospho-D-ribosyl)-ATP + Diphosphate <=> ATP + 5-Phospho-alpha-D-ribose 1-diphosphate (R01071, EC 2.4.2.17). Catalysed by ATP phosphoribosyltransferase: hisG (AB185_16925).
2. 1-(5-Phospho-D-ribosyl)-ATP => Phosphoribosyl-AMP. 1-(5-Phospho-D-ribosyl)-ATP + H2O <=> Phosphoribosyl-AMP + Diphosphate (R04035, EC 3.6.1.31). Catalysed by phosphoribosyl-AMP cyclohydrolase / phosphoribosyl-ATP pyrophosphohydrolase: AB185_16890.
3. Phosphoribosyl-AMP => 5-(5-Phospho-D-ribosylaminoformimino)-1-(5-phosphoribosyl)-imidazole-4-carboxamide. Phosphoribosyl-AMP + H2O <=> 5-(5-Phospho-D-ribosylaminoformimino)-1-(5-phosphoribosyl)-imidazole-4-carboxamide (R04037, EC 3.5.4.19). Catalysed by phosphoribosyl-AMP cyclohydrolase / phosphoribosyl-ATP pyrophosphohydrolase: AB185_16890.
4. 5-(5-Phospho-D-ribosylaminoformimino)-1-(5-phosphoribosyl)-imidazole-4-carboxamide <=> N-(5'-Phospho-D-1'-ribulosylformimino)-5-amino-1-(5''-phospho-D-ribosyl)-4-imidazolecarboxamide (R04640, EC 5.3.1.16). Catalysed by phosphoribosylformimino-5-aminoimidazole carboxamide ribotide isomerase: AB185_16900.
5. N-(5'-Phospho-D-1'-ribulosylformimino)-5-amino-1-(5''-phospho-D-ribosyl)-4-imidazolecarboxamide => D-erythro-1-(Imidazol-4-yl)glycerol 3-phosphate. N-(5'-Phospho-D-1'-ribulosylformimino)-5-amino-1-(5''-phospho-D-ribosyl)-4-imidazolecarboxamide + L-Glutamine <=> D-erythro-1-(Imidazol-4-yl)glycerol 3-phosphate + 1-(5'-Phosphoribosyl)-5-amino-4-imidazolecarboxamide + L-Glutamate (R04558, EC 4.3.2.10). Catalysed by imidazole glycerol-phosphate synthase subunit HisF: AB185_16895; imidazole glycerol-phosphate synthase subunit HisH: hisH (AB185_16905).
6. D-erythro-1-(Imidazol-4-yl)glycerol 3-phosphate => 3-(Imidazol-4-yl)-2-oxopropyl phosphate. D-erythro-1-(Imidazol-4-yl)glycerol 3-phosphate <=> 3-(Imidazol-4-yl)-2-oxopropyl phosphate + H2O (R03457, EC 4.2.1.19). Catalysed by imidazoleglycerol-phosphate dehydratase / histidinol-phosphatase: AB185_16910.
7. 3-(Imidazol-4-yl)-2-oxopropyl phosphate <=> L-Histidinol phosphate. L-Histidinol phosphate + 2-Oxoglutarate <=> 3-(Imidazol-4-yl)-2-oxopropyl phosphate + L-Glutamate (R03243, EC 2.6.1.9). Catalysed by histidinol-phosphate aminotransferase: AB185_16915.
8. L-Histidinol phosphate => L-Histidinol. L-Histidinol phosphate + H2O <=> L-Histidinol + Orthophosphate (R03013, EC 3.1.3.15). Catalysed by imidazoleglycerol-phosphate dehydratase / histidinol-phosphatase: AB185_16910.
9. L-Histidinol => L-Histidinal. L-Histidinol + NAD+ <=> L-Histidinal + NADH + H+ (R03012, EC 1.1.1.23). Catalysed by histidinol dehydrogenase: hisD (AB185_16920).
10. L-Histidinal => L-Histidine. L-Histidinal + H2O + NAD+ <=> L-Histidine + NADH + H+ (R01163, EC 1.1.1.23). Catalysed by histidinol dehydrogenase: hisD.

Reaction sequence 2:
1. L-Histidine => Urocanate. L-Histidine <=> Urocanate + Ammonia (R01168, EC 4.3.1.3). Catalysed by histidine ammonia-lyase: AB185_30480, AB185_27245.
2. Urocanate => 4-Imidazolone-5-propanoate. 4-Imidazolone-5-propanoate <=> Urocanate + H2O (R02914, EC 4.2.1.49). Catalysed by urocanate hydratase: AB185_30455, AB185_27250.
3. 4-Imidazolone-5-propanoate => N-Formimino-L-glutamate. 4-Imidazolone-5-propanoate + H2O <=> N-Formimino-L-glutamate (R02288, EC 3.5.2.7). Catalysed by imidazolonepropionase: AB185_30445, AB185_27260.
4. N-Formimino-L-glutamate => N-Formyl-L-glutamate. N-Formimino-L-glutamate + H2O <=> N-Formyl-L-glutamate + Ammonia (R02286, EC 3.5.3.13). Catalysed by formimidoylglutamate deiminase: AB185_30495.
5. N-Formyl-L-glutamate => L-Glutamate. N-Formyl-L-glutamate + H2O <=> Formate + L-Glutamate (R00525, EC 3.5.1.68). Catalysed by N-formylglutamate deformylase: AB185_30440.

Name of this pathway: Histidine metabolism - Klebsiella oxytoca CAV1374
KEGG pathway koc00340
Class: Metabolism > Amino acid metabolism

Modules complete in this genome:
  Histidine biosynthesis, PRPP => histidine (M00026)
  Histidine degradation, histidine => N-formiminoglutamate => glutamate (M00045)
